# De Novo Triacylglycerol Biosynthesis TG(20:4(5Z,8Z,11Z,14Z)/22:2(13Z,16Z)/20:4(8Z,11Z,14Z,17Z)) (PW158840)

Organism: Bos taurus
Category: Metabolic
Propagated by homology from PW025766

## Reactions among these elements
1. Dihydroxyacetone phosphate + NADH => Glycerol 3-phosphate + NAD; catalysed by Glycerol-3-phosphate dehydrogenase [NAD(+)], cytoplasmic (GPD1)
2. Arachidonyl-CoA + Glycerol 3-phosphate => Coenzyme A + LysoPA(20:4(5Z,8Z,11Z,14Z)/0:0); catalysed by Glycerol-3-phosphate acyltransferase (GNPAT)
3. LysoPA(20:4(5Z,8Z,11Z,14Z)/0:0) + Docosadienoyl-CoA => Coenzyme A + PA(20:4(5Z,8Z,11Z,14Z)/22:2(13Z,16Z)); catalysed by 1-Acyl-sn-glycerol-3-phosphate acyltransferase (AGPAT1)
4. PA(20:4(5Z,8Z,11Z,14Z)/22:2(13Z,16Z)) + Water => DG(20:4(5Z,8Z,11Z,14Z)/22:2(13Z,16Z)/0:0) + Phosphate; catalysed by Phosphatidate phosphatase
5. DG(20:4(5Z,8Z,11Z,14Z)/22:2(13Z,16Z)/0:0) + Eicosatetraenoyl-CoA => TG(20:4(5Z,8Z,11Z,14Z)/22:2(13Z,16Z)/20:4(8Z,11Z,14Z,17Z)) + Coenzyme A; catalysed by Diacylglycerol O-acyltransferase

## Proteins
Glycerol-3-phosphate dehydrogenase [NAD(+)], cytoplasmic (GPD1, Q5EA88)

## Metabolites
Arachidonyl-CoA; Coenzyme A; DG(20:4(5Z,8Z,11Z,14Z)/22:2(13Z,16Z)/0:0); Dihydroxyacetone phosphate; Docosadienoyl-CoA; Eicosatetraenoyl-CoA; Glycerol 3-phosphate; Hydrogen Ion; LysoPA(20:4(5Z,8Z,11Z,14Z)/0:0); NAD; NADH; PA(20:4(5Z,8Z,11Z,14Z)/22:2(13Z,16Z)); Phosphate; TG(20:4(5Z,8Z,11Z,14Z)/22:2(13Z,16Z)/20:4(8Z,11Z,14Z,17Z)); Water

## Summary
A triglyceride (TG, triacylglycerol, TAG, or triacylglyceride) is an ester derived from glycerol and three fatty acids. Triglycerides are the main constituents of body fat in humans and other animals, as well as vegetable fat. They are also present in the blood to enable the bidirectional transference of adipose fat and blood glucose from the liver, and are a major component of human skin oils. (Wikipedia) De novo biosynthesis of triglycerides is also known as the phosphatidic acid pathway, and it is mainly associated with the liver and adipose tissue. All membrane-localized enzymes are coloured dark green in the image. First, dihydroxyacetone phosphate (or glycerone phosphate) from glycolysis is used by the cytosolic enzyme glycerol-3-phosphate dehydrogenase [NAD(+)] to synthesize sn-glycerol 3-phosphate. Second, the mitochondrial outer membrane enzyme glycerol-3-phosphate acyltransferase esterifies an acyl-group to the sn-1 position of sn-glycerol 3-phosphate to form 1-acyl-sn-glycerol 3-phosphate (lysophosphatidic acid or LPA). The next three steps are localized to the endoplasmic reticulum membrane. The enzyme 1-acyl-sn-glycerol-3-phosphate acyltransferase converts LPA into phosphatidic acid (1,2-diacyl-sn-glycerol 3-phosphate) by esterifying an acyl-group to the sn-2 position of the glycerol backbone. Next, magnesium-dependent phosphatidate phosphatase catalyzes the conversion of phosphatidic acid into diacylglycerol. Last, the enzyme diacylglycerol O-acyltransferase synthesizes triacylglycerol from diacylglycerol and a fatty acyl-CoA.